Cysteine and methionine metabolism in an organism or community that the file does not name
Subsystem of metannogen (qiqiguana/candor), a genome-scale metabolic model of an organism or community that the file does not name. It holds 23 reactions.
The model file names no subsystems; reactions are grouped by the subsystem or pathway that their identifiers have in BiGG, VMH, KEGG or MetaCyc, so a group may be only a fragment of its pathway.

- Orthophosphate + Diphosphate + S Adenosyl L methionine <=> ATP + L_Methionine + H2O in the cytosol. ATP:L methionine S adenosyltransferase, no gene assigned.
- 5_Methyltetrahydrofolate + L_Homocysteine <=> Tetrahydrofolate + L_Methionine in the cytosol. 5 Methyltetrahydrofolate:L homocysteine S methyltransferase, no gene assigned.
- L_Cysteine + H2O <=> Pyruvate + Hydrogen_sulfide + NH3 in the cytosol. L Cysteine hydrogen sulfide lyase deaminating;pyruvate forming, no gene assigned.
- H2O + L_Cystine <=> Pyruvate + Thiocysteine + NH3 in the cytosol. L Cystine L Cysteine lyase deaminating, no gene assigned.
- 3_Sulfinylpyruvate <=> SO2 + Pyruvate in the cytosol. 3_Sulfinylpyruvate + H2O <=> Sulfite + Pyruvate, no gene assigned.
- L_Serine <=> H2O + 2_Aminoacrylate in the cytosol. L Serine hydro lyase, no gene assigned.
- L_Methionine + Oxidized thioredoxin + H2O <=> L Methionine S oxide + Thioredoxin in the unknown compartment. L methionine:oxidized thioredoxin S oxidoreductase, no gene assigned.
- L_Cysteine + Oxygen <=> 3 Sulfino L alanine in the cytosol. L Cysteine:oxygen oxidoreductase, no gene assigned.
- 3 Sulfino L alanine + 2_Oxoglutarate <=> 3_Sulfinylpyruvate + L_Glutamate in the cytosol. 3 Sulfino L alanine:2 oxoglutarate aminotransferase, no gene assigned.
- L_Cysteine + 2_Oxoglutarate <=> Mercaptopyruvate + L_Glutamate in the cytosol. L Cysteine:2 oxoglutarate aminotransferase, no gene assigned.
- L_Cysteate + 2_Oxoglutarate <=> L_Glutamate + 3_Sulfopyruvate in the cytosol. L Cysteate:2 oxoglutarate aminotransferase, no gene assigned.
- Mercaptopyruvate + Sulfite => Pyruvate + H2S2O3 in the cytosol. 3 Mercaptopyruvate:cyanide sulfurtransferase, no gene assigned.
- S Adenosyl L methionine <=> S_Adenosylmethioninamine + CO2 in the cytosol. S adenosyl L methionine carboxy lyase [ 5 deoxy 5 adenosyl 3 aminopropyl methylsulfonium forming], no gene assigned.
- S_Adenosylmethioninamine + Putrescine <=> 5'_Methylthioadenosine + Spermidine in the cytosol. S adenosylmethioninamine:putrescine 3 aminopropyltransferase, no gene assigned.
- 5'_Methylthioadenosine + Orthophosphate <=> S Methyl 5 thio D ribose 1 phosphate + Adenine in the cytosol. S methyl 5' thioadenosine:phosphate S methyl 5 thio alpha D ribosyl transferase, no gene assigned.
- S_Adenosylmethioninamine + Spermidine <=> 5'_Methylthioadenosine + Spermine in the cytosol. S adenosylmethioninamine:spermidine 3 aminopropyltransferase, no gene assigned.
- S Adenosyl L methionine + DNA_cytosine <=> S Adenosyl L homocysteine + DNA 5 methylcytosine in the cytosol. S Adenosyl L methionine:DNA cytosine 5 methyltransferase, no gene assigned.
- S Adenosyl L homocysteine + H2O <=> Adenosine + L_Homocysteine in the cytosol. S Adenosyl L homocysteine hydrolase, no gene assigned.
- L_Cysteine + 2_Oxoglutarate <=> Mercaptopyruvate + L_Glutamate in the mitochondrium. L Cysteine:2 oxoglutarate aminotransferase, no gene assigned.
- 3 Sulfino L alanine + 2_Oxoglutarate <=> 3_Sulfinylpyruvate + L_Glutamate in the mitochondrium. 3 Sulfino L alanine:2 oxoglutarate aminotransferase, no gene assigned.
- L_Cysteate + 2_Oxoglutarate <=> L_Glutamate + 3_Sulfopyruvate in the mitochondrium. L Cysteate:2 oxoglutarate aminotransferase, no gene assigned.
- Mercaptopyruvate + Sulfite => Pyruvate + H2S2O3 in the mitochondrium. 3 Mercaptopyruvate:cyanide sulfurtransferase, no gene assigned.
- 5_Methyltetrahydrofolate + L_Homocysteine <=> Tetrahydrofolate + L_Methionine in the mitochondrium. 5 Methyltetrahydrofolate:L homocysteine S methyltransferase, no gene assigned.